One subsystem of iHsaEC21 (MSBIDynamics/HMPV-Host-VBOF), a genome-scale metabolic model of an organism or community that the file does not name: 11 reactions and 22 genes.
The model file names no subsystems; reactions are grouped by the subsystem or pathway that their identifiers have in BiGG, VMH, KEGG or MetaCyc, so a group may be only a fragment of its pathway.

1. 1.1.1.149-RXN
   NAD(P)+ + (20S)-17,20-dihydroxypregn-4-en-3-one <-> NAD(P)H + 17-alpha-hydroxyprogesterone + H+  (CCO-CYTOSOL)
   Genes: HSD17B1 [HS03155] or AKR1C1 [HS10741]

2. RXN66-348
   oxygen + a reduced [NADPH-hemoprotein reductase] + 19-hydroxytestosterone <-> an oxidized [NADPH-hemoprotein reductase] + 2 H2O + 19-oxo-testosterone  (CCO-CYTOSOL)

3. RXN66-349
   oxygen + a reduced [NADPH-hemoprotein reductase] + 19-oxo-testosterone <-> 17beta-estradiol + an oxidized [NADPH-hemoprotein reductase] + H2O + Formate + H+  (CCO-CYTOSOL)
   Genes: CYP2A6 [HS10343] or CYP19A1 [HS06413]

4. RXN66-346
   19-oxoandrostenedione + oxygen + a reduced [NADPH-hemoprotein reductase] <-> estrone + an oxidized [NADPH-hemoprotein reductase] + H2O + Formate + H+  (CCO-CYTOSOL)
   Genes: CYP2A6 [HS10343] or CYP19A1 [HS06413]

5. STERYL-SULFATASE-RXN, EC 3.1.6.2
   3-beta-hydroxyandrost-5-en-17-one 3-sulfate + H2O <-> 3-beta-hydroxyandrost-5-en-17-one + Sulfate + H+  (CCO-CYTOSOL)
   Genes: ARSD [HS00195] or ARSF [HS00765] or ARSG [HS06814] or ARSE [HS08210] or ARSK [HS09053] or ARSJ [HS17567] or HS15671 or STS [HS02306]

6. CORTISONE-BETA-REDUCTASE-RXN, EC 1.3.1.3
   4,5beta-dihydrocortisone + NADP+ <-> cortisone + NADPH + H+  (CCO-CYTOSOL)
   Genes: AKR1D1 [HS04603]

7. PROGESTERONE-5-ALPHA-REDUCTASE-RXN, EC 1.3.1.22
   progesterone + NADPH + H+ <-> 5-alpha-pregnane-3,20-dione + NADP+  (CCO-CYTOSOL)
   Genes: SRD5A2 [HS00619] or SRD5A1 [HS07261]

8. RXN66-602, EC 2.8.2.15
   cholesterol + 3'-Phosphoadenylyl sulfate <-> cholesterol sulfate + Adenosine 3',5'-bisphosphate + H+  (CCO-CYTOSOL)
   Genes: SULT2B1 [HS01587]

9. RXN-20215, EC 2.8.2.15
   pregnenolone + 3'-Phosphoadenylyl sulfate <-> pregnenolone sulfate + Adenosine 3',5'-bisphosphate + H+  (CCO-CYTOSOL)
   Genes: SULT2B1 [HS01587] or SULT2A1 [HS02732]

10. TESTOSTERONE-17-BETA-DEHYDROGENASE-RXN, EC 1.1.1.239
   testosterone + NAD+ <-> androst-4-ene-3,17-dione + NADH + H+  (CCO-CYTOSOL)
   Genes: HSD17B11 [HS11363] or AKR1C3 [HS03054] or HSD17B2 [HS01540] or HSD17B6 [HS00440]

11. 1.1.1.64-RXN
   androst-4-ene-3,17-dione + NADPH + H+ <-> testosterone + NADP+  (CCO-CYTOSOL)
   Genes: HSD17B3 [HS05461] or AKR1C3 [HS03054]

Subsystem: Steroid hormone biosynthesis